Folate Metabolism in Bacillus subtilis subsp. subtilis str. 168
Subsystem of fll2_transposed_filled_constrained (YahyaFarooqi/AntiGEM), a genome-scale metabolic model of Bacillus subtilis subsp. subtilis str. 168. It holds 8 reactions and 10 genes.
The model file names no subsystems; reactions are grouped by the subsystem or pathway that their identifiers have in BiGG, VMH, KEGG or MetaCyc, so a group may be only a fragment of its pathway.

1. Alkaline phosphatase  Dihydroneopterin (AKP1), EC 3.1.3.1
   2-Amino-4-hydroxy-6-(erythro-1,2,3-trihydroxypropyl)dihydropteridine triphosphate + 3 H2O => Dihydroneopterin + 2 H+ + 3 Phosphate  (cytosol)
   Genes: phoA or phoB
   KEGG R04620; MetaNetX MNXR139295

2. Glycolaldehyde dehydrogenase (GCALDD), EC 1.2.1.21
   Glycolaldehyde + H2O + NAD+ => Glycolate + 2 H+ + NADH  (cytosol)
   Genes: aldY or aldX or dhaS
   Rhea 20004, 20002; KEGG R01333; MetaNetX MNXR100060

3. 2-amino-4-hydroxy-6-hydroxymethyldihydropteridine diphosphokinase (HPPK)
   2 Amino 4 hydroxy 6 hydroxymethyl 7 8 dihydropteridine + ATP => 2 Amino 4 hydroxy 6 hydroxymethyl 7 8 dihydropteridine diphosphate + AMP + H+  (cytosol)
   Genes: folK
   MetaNetX MNXR138523

4. Dihydropteroate synthase (FOLD3), EC 2.5.1.15
   2 Amino 4 hydroxy 6 hydroxymethyl 7 8 dihydropteridine diphosphate + 4-Aminobenzoate => Dihydropteroate + Diphosphate  (cytosol)
   Genes: folP
   MetaNetX MNXR143108

5. Methylenetetrahydrofolate dehydrogenase (NADP) (MTHFD), EC 1.5.1.5
   5,10-Methylenetetrahydrofolate + NADP+ => 5,10-Methenyltetrahydrofolate + NADPH  (cytosol)
   Genes: folD
   Rhea 22814, 22813; KEGG R01220; MetaNetX MNXR101749

6. Methenyltetrahydrofolate cyclohydrolase (MTHFC), EC 3.5.4.9, 1.5.1.15
   H2O + 5,10-Methenyltetrahydrofolate => 10-Formyltetrahydrofolate + H+  (cytosol)
   Genes: folD
   Rhea 23701, 23700; KEGG R01655; MetaNetX MNXR101748

7. Formyltetrahydrofolate deformylase (FTHFD), EC 3.5.1.10
   10-Formyltetrahydrofolate + H2O => Formate + H+ + 5,6,7,8-Tetrahydrofolate  (cytosol)
   Genes: purU
   Rhea 19833, 19835; KEGG R00944; MetaNetX MNXR99669

8. 5 10 methylenetetrahydrofolatereductase  NADPH (MTHFR3), EC 1.5.1.20
   2 H+ + 5,10-Methylenetetrahydrofolate + NADPH => 5-Methyltetrahydrofolate + NADP+  (cytosol)
   Genes: samT
   Rhea 19817, 19818; KEGG R01224; MetaNetX MNXR101752

Genes: folP, phoA, phoB, aldY, aldX, dhaS, purU, folK, folD, samT